A KEGG organism pathway
Organism: Arthrobacter sp. ATCC 21022 (Prokaryotes > Bacteria > Actinomycetota > Paenarthrobacter)
Derived from the reference map by orthology, which does not show that the pathway is active here.
Only part of this genome's gene assignments is listed here. (part 7 of 8)

## Further reactions
- Uroporphyrinogen I <=> Coproporphyrinogen I. Uroporphyrinogen I <=> Coproporphyrinogen I + 4 CO2 (R04972, EC 4.1.1.37). Catalysed by uroporphyrinogen decarboxylase: AUT26_13585.
- Heme <=> Heme O. Heme + H2O + trans,trans-Farnesyl diphosphate <=> Heme O + Diphosphate (R07411, EC 2.5.1.141). Catalysed by heme o synthase: AUT26_10380.
- Heme O <=> Heme A. Heme O + H2O + 2 Acceptor <=> Heme A + 2 Reduced acceptor (R07412, EC 1.17.99.9). Catalysed by heme a synthase: AUT26_10385.
- Hydroxyproline <=> L-1-Pyrroline-3-hydroxy-5-carboxylate. Hydroxyproline + NAD+ <=> L-1-Pyrroline-3-hydroxy-5-carboxylate + NADH + H+ (R03291, EC 1.5.1.2). Catalysed by pyrroline-5-carboxylate reductase: AUT26_15955.
- Hydroxyproline <=> L-1-Pyrroline-3-hydroxy-5-carboxylate. Hydroxyproline + NADP+ <=> L-1-Pyrroline-3-hydroxy-5-carboxylate + NADPH + H+ (R03293, EC 1.5.1.2). Catalysed by pyrroline-5-carboxylate reductase: AUT26_15955.
- alpha-D-Ribose 1-phosphate <=> D-Ribose 5-phosphate (R01057, EC 5.4.2.2). Catalysed by phosphoglucomutase: AUT26_00365.
- UMP <=> Uridine. UMP + H2O <=> Uridine + Orthophosphate (R00963, EC 3.1.3.5). Catalysed by 5'-nucleotidase: AUT26_02530.
- UMP <=> Uracil. UMP + Diphosphate <=> Uracil + 5-Phospho-alpha-D-ribose 1-diphosphate (R00966, EC 2.4.2.9). Catalysed by uracil phosphoribosyltransferase: AUT26_03480; pyrimidine operon attenuation protein / uracil phosphoribosyltransferase: AUT26_11205.
- Thiamin diphosphate <=> Thiamin monophosphate. Thiamin diphosphate + H2O <=> Thiamin monophosphate + Orthophosphate (R00615, EC 3.6.1.-). Catalysed by ribosome biogenesis GTPase / thiamine phosphate phosphatase: AUT26_13015, AUT26_13915.
- Thiamin diphosphate <=> Thiamin triphosphate. Thiamin diphosphate + ADP <=> Thiamin triphosphate + AMP (R11319, EC 2.7.4.3). Catalysed by adenylate kinase: AUT26_14400, AUT26_16390.
- Inositol 1-phosphate <=> myo-Inositol. Inositol 1-phosphate + H2O <=> myo-Inositol + Orthophosphate (R01185, EC 3.1.3.25). Catalysed by myo-inositol-1(or 4)-monophosphatase: AUT26_04575, AUT26_06285.
- myo-Inositol <=> 2,4,6/3,5-Pentahydroxycyclohexanone. myo-Inositol + NAD+ <=> 2,4,6/3,5-Pentahydroxycyclohexanone + NADH + H+ (R01183, EC 1.1.1.18). Catalysed by myo-inositol 2-dehydrogenase / D-chiro-inositol 1-dehydrogenase: AUT26_01570, AUT26_01580, AUT26_04630, AUT26_04665, AUT26_09245, AUT26_09680.
- 2,4,6/3,5-Pentahydroxycyclohexanone <=> 3D-3,5/4-Trihydroxycyclohexane-1,2-dione. 2,4,6/3,5-Pentahydroxycyclohexanone <=> 3D-3,5/4-Trihydroxycyclohexane-1,2-dione + H2O (R02782, EC 4.2.1.44). Catalysed by inosose dehydratase: AUT26_04625.
- 3D-3,5/4-Trihydroxycyclohexane-1,2-dione <=> 5-Deoxy-D-glucuronate. 3D-3,5/4-Trihydroxycyclohexane-1,2-dione + H2O <=> 5-Deoxy-D-glucuronate (R08603, EC 3.7.1.22). Catalysed by 3D-(3,5/4)-trihydroxycyclohexane-1,2-dione acylhydrolase (decyclizing): AUT26_04615, AUT26_09645.
- 5-Deoxy-D-glucuronate <=> 2-Deoxy-5-keto-D-gluconic acid (R08503, EC 5.3.1.30). Catalysed by 5-deoxy-glucuronate isomerase: AUT26_04640.
- 3,4-Dihydroxybenzoate <=> 4-Carboxy-2-hydroxymuconate semialdehyde. 3,4-Dihydroxybenzoate + Oxygen <=> 4-Carboxy-2-hydroxymuconate semialdehyde (R01632, EC 1.13.11.8). Catalysed by protocatechuate 4,5-dioxygenase, alpha chain: AUT26_02300; protocatechuate 4,5-dioxygenase, beta chain: AUT26_02305.
- 4-Hydroxybenzoate <=> 3,4-Dihydroxybenzoate. 4-Hydroxybenzoate + Oxygen + NADPH + H+ <=> 3,4-Dihydroxybenzoate + NADP+ + H2O (R01298, EC 1.14.13.2). Catalysed by p-hydroxybenzoate 3-monooxygenase: AUT26_18725.
- 2-Polyprenyl-6-methoxy-1,4-benzoquinone <=> 2-Polyprenyl-3-methyl-6-methoxy-1,4-benzoquinone. 2-Polyprenyl-6-methoxy-1,4-benzoquinone + S-Adenosyl-L-methionine <=> 2-Polyprenyl-3-methyl-6-methoxy-1,4-benzoquinone + S-Adenosyl-L-homocysteine (R08774). Catalysed by demethylmenaquinone methyltransferase / 2-methoxy-6-polyprenyl-1,4-benzoquinol methylase: AUT26_15200.
- Links Ubiquinol and Ubiquinone. 2 Ubiquinol + Oxygen + 4 H+ <=> 2 Ubiquinone + 2 H2O + 4 H+ (R11325, EC 7.1.1.7). Catalysed by cytochrome bd ubiquinol oxidase subunit I: AUT26_07745; cytochrome bd ubiquinol oxidase subunit II: AUT26_07750.
- L-Homocysteine <=> L-Methionine. S-Methyl-L-methionine + L-Homocysteine <=> 2 L-Methionine (R11063, EC 2.1.1.10). Catalysed by homocysteine S-methyltransferase: AUT26_15140.
- meso-2,6-Diaminoheptanedioate <=> UDP-N-acetylmuramoyl-L-alanyl-gamma-D-glutamyl-meso-2,6-diaminopimelate. ATP + UDP-N-acetylmuramoyl-L-alanyl-D-glutamate + meso-2,6-Diaminoheptanedioate <=> ADP + Orthophosphate + UDP-N-acetylmuramoyl-L-alanyl-gamma-D-glutamyl-meso-2,6-diaminopimelate (R02788, EC 6.3.2.13). Catalysed by UDP-N-acetylmuramoyl-L-alanyl-D-glutamate--2,6-diaminopimelate ligase: AUT26_07500.
- UDP-N-acetylmuramoyl-L-alanyl-gamma-D-glutamyl-meso-2,6-diaminopimelate <=> UDP-N-acetylmuramoyl-L-alanyl-D-glutamyl-6-carboxy-L-lysyl-D-alanyl-D-alanine. ATP + UDP-N-acetylmuramoyl-L-alanyl-gamma-D-glutamyl-meso-2,6-diaminopimelate + D-Alanyl-D-alanine <=> ADP + Orthophosphate + UDP-N-acetylmuramoyl-L-alanyl-D-glutamyl-6-carboxy-L-lysyl-D-alanyl-D-alanine (R04617, EC 6.3.2.10). Catalysed by UDP-N-acetylmuramoyl-tripeptide--D-alanyl-D-alanine ligase: AUT26_07505.
- UDP-N-acetylmuramoyl-L-alanyl-D-glutamyl-6-carboxy-L-lysyl-D-alanyl-D-alanine <=> Undecaprenyl-diphospho-N-acetylmuramoyl-L-alanyl-D-glutamyl-meso-2,6-diaminopimeloyl-D-alanyl-D-alanine. UDP-N-acetylmuramoyl-L-alanyl-D-glutamyl-6-carboxy-L-lysyl-D-alanyl-D-alanine + di-trans,poly-cis-Undecaprenyl phosphate <=> UMP + Undecaprenyl-diphospho-N-acetylmuramoyl-L-alanyl-D-glutamyl-meso-2,6-diaminopimeloyl-D-alanyl-D-alanine (R05630, EC 2.7.8.13). Catalysed by phospho-N-acetylmuramoyl-pentapeptide-transferase: AUT26_07510.
- Undecaprenyl-diphospho-N-acetylmuramoyl-L-alanyl-D-glutamyl-meso-2,6-diaminopimeloyl-D-alanyl-D-alanine <=> Undecaprenyl-diphospho-N-acetylmuramoyl-(N-acetylglucosamine)-L-alanyl-D-glutamyl-meso-2,6-diaminopimeloyl-D-alanyl-D-alanine. Undecaprenyl-diphospho-N-acetylmuramoyl-L-alanyl-D-glutamyl-meso-2,6-diaminopimeloyl-D-alanyl-D-alanine + UDP-N-acetyl-alpha-D-glucosamine <=> Undecaprenyl-diphospho-N-acetylmuramoyl-(N-acetylglucosamine)-L-alanyl-D-glutamyl-meso-2,6-diaminopimeloyl-D-alanyl-D-alanine + UDP (R05032, EC 2.4.1.227). Catalysed by UDP-N-acetylglucosamine--N-acetylmuramyl-(pentapeptide) pyrophosphoryl-undecaprenol N-acetylglucosamine transferase: AUT26_07525.
- Sucrose <=> D-Glucose + D-Fructose. Sucrose + H2O <=> D-Fructose + D-Glucose (R00801, EC 3.2.1.20, 3.2.1.26). Catalysed by alpha-glucosidase: AUT26_14790; beta-fructofuranosidase: AUT26_02690, AUT26_15255.
- D-Glucose <=> Sucrose. D-Glucose + Levan <=> Sucrose + Levan (R05140, EC 2.4.1.10). Catalysed by levansucrase: AUT26_06110.
- alpha,alpha-Trehalose <=> D-Glucose. alpha,alpha-Trehalose + Orthophosphate <=> D-Glucose + beta-D-Glucose 1-phosphate (R02727, EC 2.4.1.64). Catalysed by alpha,alpha-trehalose phosphorylase: AUT26_01315.
- UDP-glucose <=> alpha,alpha'-Trehalose 6-phosphate. UDP-glucose + alpha-D-Glucose 6-phosphate <=> UDP + alpha,alpha'-Trehalose 6-phosphate (R02737, EC 2.4.1.15). Catalysed by trehalose 6-phosphate synthase: AUT26_03940.
- alpha,alpha'-Trehalose 6-phosphate <=> alpha,alpha-Trehalose. alpha,alpha'-Trehalose 6-phosphate + H2O <=> alpha,alpha-Trehalose + Orthophosphate (R02778, EC 3.1.3.12). Catalysed by trehalose 6-phosphate phosphatase: AUT26_03935.
- Cellobiose <=> D-Glucose. Cellobiose + H2O <=> 2 D-Glucose (R00306, EC 3.2.1.21). Catalysed by beta-glucosidase: AUT26_02875; beta-glucosidase: AUT26_14510.
- Cellodextrin <=> Cellobiose. Cellodextrin + (n-2) H2O <=> (n-2) D-Glucose + Cellobiose (R02887, EC 3.2.1.21). Catalysed by beta-glucosidase: AUT26_02875; beta-glucosidase: AUT26_14510.
- beta-D-Glucoside <=> D-Glucose. beta-D-Glucoside + H2O <=> D-Glucose + ROH (R03527, EC 3.2.1.21). Catalysed by beta-glucosidase: AUT26_02875; beta-glucosidase: AUT26_14510.
- 5-Dehydro-4-deoxy-D-glucarate <=> 2,5-Dioxopentanoate. 5-Dehydro-4-deoxy-D-glucarate <=> 2,5-Dioxopentanoate + H2O + CO2 (R02279, EC 4.2.1.41). Catalysed by 5-dehydro-4-deoxyglucarate dehydratase: AUT26_15895.
- 2,5-Dioxopentanoate <=> 2-Oxoglutarate. 2,5-Dioxopentanoate + NAD+ + H2O <=> 2-Oxoglutarate + NADH + H+ (R11768, EC 1.2.1.-). Catalysed by alpha-ketoglutaric semialdehyde dehydrogenase: AUT26_04785.
- L-Xylulose <=> L-Xylulose 1-phosphate. ATP + L-Xylulose <=> ADP + L-Xylulose 1-phosphate (R01902, EC 2.7.1.5). Catalysed by rhamnulokinase: AUT26_17700.
- L-Arabinose <=> L-Ribulose (R01761, EC 5.3.1.4). Catalysed by L-arabinose isomerase: AUT26_17670.
- O-Succinyl-L-homoserine <=> 2-Oxobutanoate. O-Succinyl-L-homoserine + H2O <=> 2-Oxobutanoate + Succinate + Ammonia (R00999, EC 2.5.1.48). Catalysed by cystathionine gamma-synthase: AUT26_03765, AUT26_14905.
- O-Succinyl-L-homoserine <=> L-Homocysteine. O-Succinyl-L-homoserine + Hydrogen sulfide <=> L-Homocysteine + Succinate (R01288, EC 2.5.1.48). Catalysed by cystathionine gamma-synthase: AUT26_03765, AUT26_14905.
- (Indol-3-yl)acetamide <=> Indole-3-acetate. (Indol-3-yl)acetamide + H2O <=> Indole-3-acetate + Ammonia (R03096, EC 3.5.1.4). Catalysed by amidase: AUT26_00380.
- 3-Indoleacetonitrile <=> Indole-3-acetate. 3-Indoleacetonitrile + 2 H2O <=> Indole-3-acetate + Ammonia (R03093, EC 3.5.5.1). Catalysed by nitrilase: AUT26_19485.
- Phenylacetyl-CoA <=> Phenylacetic acid. Phenylacetyl-CoA + H2O <=> Phenylacetic acid + CoA (R09840, EC 3.1.2.-). Catalysed by acyl-CoA thioesterase: AUT26_15545.
- 3-Oxoadipyl-CoA <=> 3-Oxoadipate. Succinyl-CoA + 3-Oxoadipate <=> Succinate + 3-Oxoadipyl-CoA (R02990, EC 2.8.3.6). Catalysed by 3-oxoadipate CoA-transferase, alpha subunit: AUT26_19055; 3-oxoadipate CoA-transferase, beta subunit: AUT26_19050.
- L-Formylkynurenine <=> Formylanthranilate. L-Formylkynurenine + H2O <=> Formylanthranilate + L-Alanine (R03936, EC 3.7.1.3). Catalysed by kynureninase: AUT26_10175.
- Anthranilate <=> L-Kynurenine. L-Kynurenine + H2O <=> Anthranilate + L-Alanine (R00987, EC 3.7.1.3). Catalysed by kynureninase: AUT26_10175.
- 3-Hydroxyanthranilate <=> Cinnavalininate. 2 3-Hydroxyanthranilate + 4 Oxygen <=> Cinnavalininate + 2 Superoxide + 2 Hydrogen peroxide + 2 H+ (R02670, EC 1.11.1.6). Catalysed by catalase: AUT26_09980, AUT26_15015.
- Nicotinate D-ribonucleotide <=> Nicotinate. Nicotinate D-ribonucleotide + Diphosphate + ADP + Orthophosphate <=> Nicotinate + 5-Phospho-alpha-D-ribose 1-diphosphate + ATP + H2O + H+ (R01724, EC 6.3.4.21). Catalysed by nicotinate phosphoribosyltransferase: AUT26_12670.
- Nicotinate <=> Nicotinamide. Nicotinamide + H2O <=> Nicotinate + Ammonia (R01268, EC 3.5.1.19). Catalysed by nicotinamidase/pyrazinamidase: AUT26_12675.
- Nicotinate D-ribonucleotide <=> Deamino-NAD+. Deamino-NAD+ + H2O <=> AMP + Nicotinate D-ribonucleotide (R03004, EC 3.6.1.22). Catalysed by NAD+ diphosphatase: AUT26_13490.
- Nicotinate D-ribonucleotide <=> Nicotinate D-ribonucleoside. Nicotinate D-ribonucleotide + H2O <=> Nicotinate D-ribonucleoside + Orthophosphate (R03346, EC 3.1.3.5). Catalysed by 5'-nucleotidase: AUT26_02530.
- Nicotinate D-ribonucleoside <=> Nicotinate. Nicotinate D-ribonucleoside + Orthophosphate <=> Nicotinate + alpha-D-Ribose 1-phosphate + H+ (R02295, EC 2.4.2.1). Catalysed by purine-nucleoside phosphorylase: AUT26_06120.
- NAD+ <=> NADP+. ATP + NAD+ <=> ADP + NADP+ (R00104, EC 2.7.1.23). Catalysed by NAD+ kinase: AUT26_07250.
- NAD+ <=> NADP+. NADPH + NAD+ + H+ <=> NADP+ + NADH + H+ (R13176, EC 7.1.1.1). Catalysed by proton-translocating NAD(P)+ transhydrogenase subunit alpha: AUT26_19000, AUT26_19005; proton-translocating NAD(P)+ transhydrogenase subunit beta: AUT26_18995.
- dGDP <=> dGTP. dGTP + Pyruvate <=> dGDP + Phosphoenolpyruvate (R01858, EC 2.7.1.40). Catalysed by pyruvate kinase: AUT26_08130.
- dGDP <=> dGMP. ATP + dGMP <=> ADP + dGDP (R02090, EC 2.7.4.8). Catalysed by guanylate kinase: AUT26_11165.
- dCDP <=> dCMP. ATP + dCMP <=> ADP + dCDP (R01665, EC 2.7.4.25). Catalysed by CMP/dCMP kinase: AUT26_07345.
- Links Enzyme N6-(lipoyl)lysine + 4-Methyl-2-oxopentanoate and [Dihydrolipoyllysine-residue (2-methylpropanoyl)transferase] S-(3-methylbutanoyl)dihydrolipoyllysine. 4-Methyl-2-oxopentanoate + Enzyme N6-(lipoyl)lysine <=> [Dihydrolipoyllysine-residue (2-methylpropanoyl)transferase] S-(3-methylbutanoyl)dihydrolipoyllysine + CO2 (R01702, EC 1.2.4.4). Catalysed by 2-oxoisovalerate dehydrogenase E1 component subunit alpha: AUT26_06650, AUT26_12535, AUT26_15340, AUT26_18480; 2-oxoisovalerate dehydrogenase E1 component subunit beta: AUT26_06655, AUT26_12540, AUT26_15335, AUT26_18475.
- L-Alanine <=> Pyruvate. L-Alanine + NAD+ + H2O <=> Pyruvate + Ammonia + NADH + H+ (R00396, EC 1.4.1.1). Catalysed by alanine dehydrogenase: AUT26_18340.
- L-Alanine <=> D-Alanine (R00401, EC 5.1.1.1). Catalysed by alanine racemase: AUT26_05360, AUT26_14175.
- 2,3-Dihydroxytoluene <=> 2-Hydroxy-6-keto-2,4-heptadienoate. 2,3-Dihydroxytoluene + Oxygen <=> 2-Hydroxy-6-keto-2,4-heptadienoate (R04089, EC 1.13.11.2). Catalysed by catechol 2,3-dioxygenase: AUT26_12120.
- 4-Guanidinobutanamide <=> 4-Guanidinobutanoate. 4-Guanidinobutanamide + H2O <=> 4-Guanidinobutanoate + Ammonia (R03180, EC 3.5.1.4). Catalysed by amidase: AUT26_00380.
- Indole <=> L-Tryptophan. L-Serine + Indole <=> L-Tryptophan + H2O (R00674, EC 4.2.1.20). Catalysed by tryptophan synthase alpha chain: AUT26_08110; tryptophan synthase beta chain: AUT26_08105.
- 3-Dehydroshikimate <=> Shikimate. Shikimate + NAD+ <=> 3-Dehydroshikimate + NADH + H+ (R06847, EC 1.1.1.24). Catalysed by quinate/shikimate dehydrogenase (NAD+): AUT26_19095.
- Pyridoxamine phosphate <=> Pyridoxamine. ATP + Pyridoxamine <=> ADP + Pyridoxamine phosphate (R02493, EC 2.7.1.35). Catalysed by pyridoxine kinase: AUT26_03135.
- D-Gluconic acid <=> D-Glucono-1,5-lactone. D-Glucono-1,5-lactone + H2O <=> D-Gluconic acid (R01519, EC 3.1.1.17). Catalysed by gluconolactonase: AUT26_02580.
- D-Glucono-1,5-lactone <=> beta-D-Glucose. beta-D-Glucose + NAD+ <=> D-Glucono-1,5-lactone + NADH + H+ (R01520, EC 1.1.1.47). Catalysed by glucose 1-dehydrogenase: AUT26_08715.
- D-Glucono-1,5-lactone <=> beta-D-Glucose. beta-D-Glucose + NADP+ <=> D-Glucono-1,5-lactone + NADPH + H+ (R01521, EC 1.1.1.47). Catalysed by glucose 1-dehydrogenase: AUT26_08715.
- D-Gluconic acid <=> 6-Phospho-D-gluconate. ATP + D-Gluconic acid <=> ADP + 6-Phospho-D-gluconate (R01737, EC 2.7.1.12). Catalysed by gluconokinase: AUT26_13405.
- O-Phospho-L-serine <=> L-Cysteine. O-Phospho-L-serine + Hydrogen sulfide <=> L-Cysteine + Orthophosphate (R07274, EC 2.5.1.47). Catalysed by cysteine synthase: AUT26_11940.
- Thymine <=> Thymidine. Thymidine + Orthophosphate <=> Thymine + 2-Deoxy-D-ribose 1-phosphate (R01570, EC 2.4.2.4). Catalysed by thymidine phosphorylase: AUT26_05525.
- Thymidine <=> dTMP. ATP + Thymidine <=> ADP + dTMP (R01567, EC 2.7.1.21). Catalysed by thymidine kinase: AUT26_07795.
- Thymidine <=> dTMP. dTMP + H2O <=> Thymidine + Orthophosphate (R01569, EC 3.1.3.5). Catalysed by 5'-nucleotidase: AUT26_02530.
- 3-Oxopimeloyl-CoA <=> Glutaryl-CoA. 3-Oxopimeloyl-CoA + CoA <=> Glutaryl-CoA + Acetyl-CoA (R05586, EC 2.3.1.16). Catalysed by acetyl-CoA acyltransferase: AUT26_07890.
- Biotin <=> Biotinyl-5'-AMP. ATP + Biotin <=> Diphosphate + Biotinyl-5'-AMP (R01074, EC 6.3.4.15). Catalysed by BirA family transcriptional regulator, biotin operon repressor / biotin---[acetyl-CoA-carboxylase] ligase: AUT26_06205.
- Biotinyl-5'-AMP <=> Holo-[carboxylase]. Biotinyl-5'-AMP + Apo-[carboxylase] <=> AMP + Holo-[carboxylase] (R05145, EC 6.3.4.15). Catalysed by BirA family transcriptional regulator, biotin operon repressor / biotin---[acetyl-CoA-carboxylase] ligase: AUT26_06205.
- (S)-Allantoin <=> (R)(-)-Allantoin (R03925, EC 5.1.99.3). Catalysed by allantoin racemase: AUT26_16215, AUT26_18900.
- (S)-Ureidoglycine <=> (S)-Ureidoglycolate. (S)-Ureidoglycine + H2O <=> (S)-Ureidoglycolate + Ammonia (R05554, EC 3.5.3.26). Catalysed by (S)-ureidoglycine aminohydrolase: AUT26_16310.
- Urea <=> HCO3-. Urea + 2 H2O <=> HCO3- + 2 Ammonia (R13420, EC 3.5.1.5). Catalysed by urease subunit alpha: ureC (AUT26_00920); urease subunit beta: AUT26_00915; urease subunit gamma: AUT26_00910.
- HCO3- <=> CO2. HCO3- + H+ <=> CO2 + H2O (R10092, EC 4.2.1.1). Catalysed by carbonic anhydrase: AUT26_05720, AUT26_16360.
- ADP-glucose <=> alpha-Maltose 1-phosphate. ADP-glucose + D-Glucose 1-phosphate <=> ADP + alpha-Maltose 1-phosphate (R11530, EC 2.4.1.342). Catalysed by alpha-maltose-1-phosphate synthase: AUT26_10565.
- alpha-Maltose 1-phosphate <=> Amylose. alpha-Maltose 1-phosphate + Amylose(n) <=> Orthophosphate + Amylose(n+2) (R09994, EC 2.4.99.16). Catalysed by starch synthase (maltosyl-transferring): AUT26_03860.
- Starch <=> Dextrin. Starch <=> Dextrin + Maltose (R02112, EC 3.2.1.1). Catalysed by maltose alpha-D-glucosyltransferase / alpha-amylase: AUT26_03865.
- Maltodextrin <=> Maltose. Maltodextrin + H2O <=> Maltose (R11262, EC 3.2.1.1). Catalysed by maltose alpha-D-glucosyltransferase / alpha-amylase: AUT26_03865.
- Maltose <=> D-Glucose. Maltose + H2O <=> 2 D-Glucose (R00028, EC 3.2.1.20). Catalysed by alpha-glucosidase: AUT26_14790.
- Maltose <=> alpha,alpha-Trehalose (R01557, EC 5.4.99.16). Catalysed by maltose alpha-D-glucosyltransferase / alpha-amylase: AUT26_03865.
- Tetrahydrobiopterin <=> 7,8-Dihydrobiopterin. Tetrahydrobiopterin + NADP+ <=> 7,8-Dihydrobiopterin + NADPH + H+ (R11765, EC 1.5.1.3). Catalysed by dihydrofolate reductase: AUT26_14715.
- L-Ornithine <=> L-Proline. L-Ornithine <=> L-Proline + Ammonia (R00671, EC 4.3.1.12). Catalysed by ornithine cyclodeaminase: AUT26_02050.
- Naringenin <=> Naringenin 7-O-beta-D-glucoside. Naringenin 7-O-beta-D-glucoside + H2O <=> Naringenin + beta-D-Glucose (R13081, EC 3.2.1.21). Catalysed by beta-glucosidase: AUT26_02875; beta-glucosidase: AUT26_14510.
- (S)-4-Hydroxymandelonitrile <=> Dhurrin. Dhurrin + H2O <=> (S)-4-Hydroxymandelonitrile + beta-D-Glucose (R10035, EC 3.2.1.21). Catalysed by beta-glucosidase: AUT26_02875; beta-glucosidase: AUT26_14510.
- Galactosylceramide <=> GM4. Galactosylceramide + N-Acetylneuraminate <=> GM4 + H2O (R04018, EC 3.2.1.18). Catalysed by sialidase-1: AUT26_02815, AUT26_16850.
- Reduced FMN <=> FMN. Reduced FMN + NADP+ <=> FMN + NADPH + H+ (R05706, EC 1.5.1.38). Catalysed by FMN reductase: AUT26_20065.
- L-Ribulose 5-phosphate <=> L-Ribulose. ATP + L-Ribulose <=> ADP + L-Ribulose 5-phosphate (R02439, EC 2.7.1.16). Catalysed by L-ribulokinase: AUT26_17660.
- Formaldehyde <=> Formate. Formaldehyde + NAD+ + H2O <=> Formate + NADH + H+ (R00604, EC 1.2.1.46). Catalysed by glutathione-independent formaldehyde dehydrogenase: AUT26_02015.
- (GalNAc)2 (GlcA)1 (S)2 <=> DWA-2. G12336 + H2O <=> DWA-2 + N-Acetylgalactosamine 4-sulfate (R07825, EC 3.2.1.35). Catalysed by hyaluronoglucosaminidase: AUT26_00055.
- D-Galactaro-1,4-lactone <=> 5-Dehydro-4-deoxy-D-glucarate (R10847, EC 5.5.1.27). Catalysed by D-galactarolactone cycloisomerase: AUT26_19340.
- Ureidoacrylate <=> Aminoacrylate. Ureidoacrylate + H2O <=> Aminoacrylate + Carbamate (R09980, EC 3.5.1.110). Catalysed by ureidoacrylate peracid hydrolase: AUT26_19450.
- Dopamine <=> 3-Methoxytyramine. S-Adenosyl-L-methionine + Dopamine <=> S-Adenosyl-L-homocysteine + 3-Methoxytyramine (R04301, EC 2.1.1.6). Catalysed by catechol O-methyltransferase: AUT26_01660.
- Homovanillate <=> 3,4-Dihydroxyphenylacetate. S-Adenosyl-L-methionine + 3,4-Dihydroxyphenylacetate <=> S-Adenosyl-L-homocysteine + Homovanillate (R03304, EC 2.1.1.6). Catalysed by catechol O-methyltransferase: AUT26_01660.
- 5-Oxoproline <=> L-Glutamate. ATP + 5-Oxoproline + 2 H2O <=> ADP + Orthophosphate + L-Glutamate (R00251, EC 3.5.2.9). Catalysed by 5-oxoprolinase (ATP-hydrolysing) subunit A: AUT26_00240, AUT26_01615, AUT26_04965, AUT26_18545; 5-oxoprolinase (ATP-hydrolysing) subunit C: AUT26_18535.
- Propanoate <=> Propanoyl-CoA. ATP + Propanoate + CoA <=> AMP + Diphosphate + Propanoyl-CoA (R00925, EC 6.2.1.1). Catalysed by acetyl-CoA synthetase: AUT26_02175, AUT26_08550, AUT26_16085.
- Propanoate <=> Propanoyl phosphate. ATP + Propanoate <=> ADP + Propanoyl phosphate (R01353, EC 2.7.2.1). Catalysed by acetate kinase: AUT26_09585.
- D-Tagatose 6-phosphate <=> D-Tagatose 1,6-bisphosphate. D-Tagatose 6-phosphate + ATP <=> D-Tagatose 1,6-bisphosphate + ADP (R03236, EC 2.7.1.11). Catalysed by ATP-dependent phosphofructokinase / diphosphate-dependent phosphofructokinase: AUT26_09415, AUT26_14635.
- D-Tagatose 1,6-bisphosphate <=> D-Glyceraldehyde 3-phosphate. D-Tagatose 1,6-bisphosphate <=> Glycerone phosphate + D-Glyceraldehyde 3-phosphate (R01069, EC 4.1.2.40). Catalysed by tagatose 1,6-diphosphate aldolase GatY/KbaY: AUT26_01065.
- myo-Inositol 4-phosphate <=> myo-Inositol. myo-Inositol 4-phosphate + H2O <=> myo-Inositol + Orthophosphate (R01186, EC 3.1.3.25). Catalysed by myo-inositol-1(or 4)-monophosphatase: AUT26_04575, AUT26_06285.
- Glycerone <=> Glycerone phosphate. Phosphoenolpyruvate + Glycerone <=> Pyruvate + Glycerone phosphate (R01012, EC 2.7.1.121). Catalysed by phosphoenolpyruvate---glycerone phosphotransferase subunit DhaK: AUT26_00690, AUT26_19365; phosphoenolpyruvate---glycerone phosphotransferase subunit DhaL: AUT26_00695, AUT26_19360; phosphoenolpyruvate---glycerone phosphotransferase subunit DhaM: AUT26_00700.
- Agmatine <=> N-Carbamoylputrescine. Agmatine + H2O <=> N-Carbamoylputrescine + Ammonia (R01416, EC 3.5.3.12). Catalysed by agmatine deiminase: AUT26_04045.
- N-Carbamoylputrescine <=> Putrescine. N-Carbamoylputrescine + H2O <=> Putrescine + CO2 + Ammonia (R01152, EC 3.5.1.53). Catalysed by N-carbamoylputrescine amidase: AUT26_04050.
- Putrescine <=> 4-Aminobutyraldehyde. Putrescine + Oxygen + H2O <=> 4-Aminobutyraldehyde + Ammonia + Hydrogen peroxide (R01151, EC 1.4.3.10). Catalysed by putrescine oxidase: AUT26_00210.
- L-Adrenaline <=> L-Metanephrine. S-Adenosyl-L-methionine + L-Adrenaline <=> S-Adenosyl-L-homocysteine + L-Metanephrine (R02920, EC 2.1.1.6). Catalysed by catechol O-methyltransferase: AUT26_01660.
- 3,4-Dihydroxymandelaldehyde <=> 3,4-Dihydroxyphenylethyleneglycol. 3,4-Dihydroxyphenylethyleneglycol + NAD+ <=> 3,4-Dihydroxymandelaldehyde + NADH + H+ (R04880, EC 1.1.1.1). Catalysed by alcohol dehydrogenase, propanol-preferring: AUT26_09435, AUT26_17290.
- 3,4-Dihydroxyphenylethyleneglycol <=> 3-Methoxy-4-hydroxyphenylethyleneglycol. S-Adenosyl-L-methionine + 3,4-Dihydroxyphenylethyleneglycol <=> S-Adenosyl-L-homocysteine + 3-Methoxy-4-hydroxyphenylethyleneglycol (R04881, EC 2.1.1.6). Catalysed by catechol O-methyltransferase: AUT26_01660.
- 3,4-Dihydroxymandelate <=> 3-Methoxy-4-hydroxymandelate. S-Adenosyl-L-methionine + 3,4-Dihydroxymandelate <=> S-Adenosyl-L-homocysteine + 3-Methoxy-4-hydroxymandelate (R04887, EC 2.1.1.6). Catalysed by catechol O-methyltransferase: AUT26_01660.
- L-Noradrenaline <=> L-Normetanephrine. S-Adenosyl-L-methionine + L-Noradrenaline <=> S-Adenosyl-L-homocysteine + L-Normetanephrine (R02534, EC 2.1.1.6). Catalysed by catechol O-methyltransferase: AUT26_01660.
- Creatine <=> Sarcosine. Creatine + H2O <=> Sarcosine + Urea (R01566, EC 3.5.3.3). Catalysed by creatinase: AUT26_18115.
- Creatinine <=> N-Methylhydantoin. Creatinine + H2O <=> N-Methylhydantoin + Ammonia (R02922, EC 3.5.4.21). Catalysed by cytosine/creatinine deaminase: AUT26_04920.
- N-Methylhydantoin <=> N-Carbamoylsarcosine. ATP + N-Methylhydantoin + 2 H2O <=> ADP + Orthophosphate + N-Carbamoylsarcosine (R03187, EC 3.5.2.14). Catalysed by N-methylhydantoinase A: AUT26_09150, AUT26_09630; N-methylhydantoinase B: AUT26_09155.
- N-Carbamoylsarcosine <=> Sarcosine. N-Carbamoylsarcosine + H2O <=> Sarcosine + CO2 + Ammonia (R01563, EC 3.5.1.59). Catalysed by N-carbamoylsarcosine amidase: AUT26_17210.
- L-Glutamate 5-semialdehyde <=> L-Glutamate. L-Glutamate 5-semialdehyde + NAD+ + H2O <=> L-Glutamate + NADH + H+ (R00245, EC 1.2.1.88). Catalysed by RHH-type transcriptional regulator, proline utilization regulon repressor / proline dehydrogenase / delta 1-pyrroline-5-carboxylate dehydrogenase: AUT26_02925.
- Parapyruvate <=> Pyruvate. Parapyruvate <=> 2 Pyruvate (R00008, EC 4.1.3.17). Catalysed by 4-hydroxy-4-methyl-2-oxoglutarate aldolase: AUT26_03205, AUT26_18560, AUT26_19530.
- D-Galactose <=> D-Tagatose (R13545, EC 5.3.1.4). Catalysed by L-arabinose isomerase: AUT26_17670.
- UDP-L-arabinose <=> UDP-L-arabinofuranose (R09009, EC 5.4.99.9). Catalysed by UDP-galactopyranose mutase: AUT26_13175.
- Lactose <=> alpha-D-Glucose + D-Galactose. Lactose + H2O <=> alpha-D-Glucose + D-Galactose (R01678, EC 3.2.1.23). Catalysed by beta-galactosidase: AUT26_14885.
- Raffinose <=> Sucrose. Raffinose + H2O <=> D-Galactose + Sucrose (R01103, EC 3.2.1.22). Catalysed by alpha-galactosidase: AUT26_16120.
- Raffinose <=> Melibiose. Raffinose + H2O <=> Melibiose + D-Fructose (R02410, EC 3.2.1.26). Catalysed by beta-fructofuranosidase: AUT26_02690, AUT26_15255.
- Melibiose <=> D-Glucose. Melibiose + H2O <=> D-Galactose + D-Glucose (R01101, EC 3.2.1.22). Catalysed by alpha-galactosidase: AUT26_16120.
- Stachyose <=> D-Gal alpha 1->6D-Gal alpha 1->6D-Glucose. Stachyose + H2O <=> D-Gal alpha 1->6D-Gal alpha 1->6D-Glucose + D-Fructose (R03635, EC 3.2.1.26). Catalysed by beta-fructofuranosidase: AUT26_02690, AUT26_15255.
- D-Gal alpha 1->6D-Gal alpha 1->6D-Glucose <=> D-Galactose. D-Gal alpha 1->6D-Gal alpha 1->6D-Glucose + H2O <=> D-Galactose + Melibiose (R05549, EC 3.2.1.22). Catalysed by alpha-galactosidase: AUT26_16120.
- Raffinose <=> Stachyose. Stachyose + H2O <=> Raffinose + D-Galactose (R03634, EC 3.2.1.22). Catalysed by alpha-galactosidase: AUT26_16120.
- sn-Glycerol 3-phosphate <=> Glycerol. sn-Glycerol 3-phosphate + H2O <=> Glycerol + Orthophosphate (R00841, EC 3.1.3.21). Catalysed by glycerol-1-phosphatase: AUT26_07235.
- sn-Glycerol 3-phosphate <=> Glycerone phosphate. sn-Glycerol 3-phosphate + NAD+ <=> Glycerone phosphate + NADH + H+ (R00842, EC 1.1.1.94). Catalysed by glycerol-3-phosphate dehydrogenase (NAD(P)+): AUT26_12270.
- sn-Glycerol 3-phosphate <=> Glycerone phosphate. sn-Glycerol 3-phosphate + NADP+ <=> Glycerone phosphate + NADPH + H+ (R00844, EC 1.1.1.94). Catalysed by glycerol-3-phosphate dehydrogenase (NAD(P)+): AUT26_12270.
- sn-Glycerol 3-phosphate <=> Glycerol. ATP + Glycerol <=> ADP + sn-Glycerol 3-phosphate (R00847, EC 2.7.1.30). Catalysed by glycerol kinase: glpK (AUT26_11105), glpK (AUT26_17110).
- sn-Glycerol 3-phosphate <=> Glycerone phosphate. sn-Glycerol 3-phosphate + FAD <=> Glycerone phosphate + FADH2 (R00848, EC 1.1.5.3). Catalysed by glycerol-3-phosphate dehydrogenase: AUT26_11115, AUT26_14070.
- 1,2-Diacyl-sn-glycerol <=> Phosphatidate. ATP + 1,2-Diacyl-sn-glycerol <=> ADP + Phosphatidate (R02240, EC 2.7.1.107). Catalysed by diacylglycerol kinase (ATP): AUT26_15450, AUT26_20085.
- N-Acetyl-D-glucosamine 6-phosphate <=> D-Glucosamine 6-phosphate. N-Acetyl-D-glucosamine 6-phosphate + H2O <=> D-Glucosamine 6-phosphate + Acetate (R02059, EC 3.5.1.25). Catalysed by N-acetylglucosamine-6-phosphate deacetylase: AUT26_12740.
- N-Acetyl-D-glucosamine 6-phosphate <=> N-Acetyl-D-mannosamine 6-phosphate (R02087, EC 5.1.3.9). Catalysed by N-acylglucosamine-6-phosphate 2-epimerase: AUT26_03550.
- N-Acetyl-D-glucosamine 6-phosphate <=> N-Acetylmuramic acid 6-phosphate. (R)-Lactate + N-Acetyl-D-glucosamine 6-phosphate <=> N-Acetylmuramic acid 6-phosphate + H2O (R08555, EC 4.2.1.126). Catalysed by N-acetylmuramic acid 6-phosphate etherase: AUT26_05270.
- Lactosylceramide <=> Globotriaosylceramide. H2O + Globotriaosylceramide <=> D-Galactose + Lactosylceramide (R05961, EC 3.2.1.22). Catalysed by alpha-galactosidase: AUT26_16120.
- Globotriaosylceramide <=> Globoside. H2O + Globoside <=> N-Acetyl-D-galactosamine + Globotriaosylceramide (R05963, EC 3.2.1.52). Catalysed by hexosaminidase: AUT26_03925.

This pathway is Metabolic pathways - Arthrobacter sp. ATCC 21022.
KEGG pathway arz01100
